P1_B8 (Mvgnu/glyclact): Oxidative Phosphorylation
Organism: an organism or community that the file does not name
21 reactions and 31 genes.
The model file names no subsystems; reactions are grouped by the subsystem or pathway that their identifiers have in BiGG, VMH, KEGG or MetaCyc, so a group may be only a fragment of its pathway.

reaction | equation | compartment | EC | gene rule | PMID
Cytochrome oxidase bo3 (ubiquinol-8: 4 protons) (periplasm) | 4 H+ [cytosol] + 0.5 O2 [cytosol] + Ubiquinol-8 [cytosol] → H2O [cytosol] + 4 H+ [periplasm] + Ubiquinone-8 [cytosol] | several | - | MOOJMJEB_00503 or (MOOJMJEB_00502 and MOOJMJEB_00503) or (MOOJMJEB_00503 and MOOJMJEB_00505) or (MOOJMJEB_00502 and MOOJMJEB_00503 and MOOJMJEB_00505) | -
D-lactate dehydrogenase | D-Lactate + Ubiquinone-8 → Pyruvate + Ubiquinol-8 | cytosol | - | MOOJMJEB_03907 | -
L-Lactate dehydrogenase (ubiquinone) | L-Lactate + Ubiquinone-8 → Pyruvate + Ubiquinol-8 | cytosol | 1.1.2.3 | (MOOJMJEB_01230 and MOOJMJEB_01232 and MOOJMJEB_04838) or (MOOJMJEB_01232 and MOOJMJEB_04838 and MOOJMJEB_04839) | -
NADH dehydrogenase (ubiquinone-8 ) | H+ + Nicotinamide adenine dinucleotide - reduced + Ubiquinone-8 → Nicotinamide adenine dinucleotide + Ubiquinol-8 | cytosol | - | MOOJMJEB_03005 or MOOJMJEB_04894 or MOOJMJEB_05068 | -
NADPH Quinone Reductase (Ubiquinone-8) | H+ + Nicotinamide adenine dinucleotide phosphate - reduced + Ubiquinone-8 → Nicotinamide adenine dinucleotide phosphate + Ubiquinol-8 | cytosol | - | MOOJMJEB_00029 or MOOJMJEB_03566 or MOOJMJEB_05068 | -
NAD transhydrogenase | Nicotinamide adenine dinucleotide + Nicotinamide adenine dinucleotide phosphate - reduced → Nicotinamide adenine dinucleotide - reduced + Nicotinamide adenine dinucleotide phosphate | cytosol | 1.6.1.1, 1.6.1.2, 1.6.1.3 | MOOJMJEB_01918 | -
Polyphosphate kinase | ATP + Phosphate → ADP + Diphosphate | cytosol | - | MOOJMJEB_01149 | -
Polyphosphate kinase | ATP + Diphosphate → ADP + Inorganic triphosphate | cytosol | - | MOOJMJEB_01149 | -
Quinol monooxygenase (Ubiquinol-8) | 2 O2 + Ubiquinol-8 → 2 H+ + 2 Superoxide anion + Ubiquinone-8 | cytosol | - | - | -
Succinate dehyrdogenase | Flavin adenine dinucleotide reduced + Ubiquinone-8 → Flavin adenine dinucleotide oxidized + Ubiquinol-8 | cytosol | - | MOOJMJEB_02035 | -
Thioredoxin reductase (NADPH) | H+ + Nicotinamide adenine dinucleotide phosphate - reduced + Oxidized thioredoxin → Nicotinamide adenine dinucleotide phosphate + Reduced thioredoxin | cytosol | 1.6.4.5, 1.8.1.9 | MOOJMJEB_00416 or MOOJMJEB_00498 or MOOJMJEB_00935 or MOOJMJEB_01143 or MOOJMJEB_01394 or MOOJMJEB_01934 or MOOJMJEB_02400 or MOOJMJEB_02420 or MOOJMJEB_03994 or MOOJMJEB_04631 or MOOJMJEB_04731 | -
Crotonobetainyl-CoA: carnitine CoA transferase | L-Carnitine + Crotonobetainyl-CoA ⇌ L-Carnitinyl-CoA + Crotonobetaine | cytosol | 2.8.3.21 | - | -
Carnityl-CoA dehydratse | L-Carnitinyl-CoA ⇌ Crotonobetainyl-CoA + H2O | cytosol | 4.2.1.149 | - | -
L-Lactate dehydrogenase (menaquinone) | L-Lactate + Menaquinone 8 → Menaquinol 8 + Pyruvate | cytosol | 1.1.2.3 | (MOOJMJEB_01230 and MOOJMJEB_01232 and MOOJMJEB_04838) or (MOOJMJEB_01232 and MOOJMJEB_04838 and MOOJMJEB_04839) | -
Nitrate reductase (Menaquinol-8) (periplasm) | 2 H+ [cytosol] + Menaquinol 8 [cytosol] + Nitrate [cytosol] → H2O [cytosol] + 2 H+ [periplasm] + Menaquinone 8 [cytosol] + Nitrite [cytosol] | several | - | MOOJMJEB_04601 | -
NADH dehydrogenase (menaquinone-8 & 0 protons) | H+ + Menaquinone 8 + Nicotinamide adenine dinucleotide - reduced → Menaquinol 8 + Nicotinamide adenine dinucleotide | cytosol | - | MOOJMJEB_01562 or MOOJMJEB_03005 or MOOJMJEB_04894 | -
NADPH Quinone Reductase (Menaquinone-8) | H+ + Menaquinone 8 + Nicotinamide adenine dinucleotide phosphate - reduced → Menaquinol 8 + Nicotinamide adenine dinucleotide phosphate | cytosol | - | MOOJMJEB_01562 or MOOJMJEB_03566 | -
Nitrite Reductase (NADH) | 5 H+ + 3 Nicotinamide adenine dinucleotide - reduced + Nitrite → 2 H2O + 3 Nicotinamide adenine dinucleotide + Ammonium | cytosol | 1.7.1.15, 1.7.1.4 | MOOJMJEB_01320 and MOOJMJEB_01321 | -
NADH dehydrogenase (demethylmenaquinone-8 & 0 protons) | 2-Demethylmenaquinone 8 + H+ + Nicotinamide adenine dinucleotide - reduced → 2-Demethylmenaquinol 8 + Nicotinamide adenine dinucleotide | cytosol | - | MOOJMJEB_03005 or MOOJMJEB_04894 | -
Tetrathionate Dehydrogenase Demethylmenaquinol 8 periplasm | 2-Demethylmenaquinol 8 [cytosol] + Tetrathionate [periplasm] → 2-Demethylmenaquinone 8 [cytosol] + 2 H+ [periplasm] + 2 Thiosulfate [periplasm] | several | - | - | -
NADPH Quinone Reductase (2-Demethylmenaquinone-8) | 2-Demethylmenaquinone 8 + H+ + Nicotinamide adenine dinucleotide phosphate - reduced → 2-Demethylmenaquinol 8 + Nicotinamide adenine dinucleotide phosphate | cytosol | - | MOOJMJEB_03566 | -